818.0 (lanl/friendlyNets): Purine metabolism
Organism: Bacteroides thetaiotaomicron
66 reactions and 46 genes.
The model file names no subsystems; reactions are grouped by the subsystem or pathway that their identifiers have in BiGG, VMH, KEGG or MetaCyc, so a group may be only a fragment of its pathway.

reaction | equation | compartment | EC | gene rule | PMID
XTP pyrophosphohydrolase | XTP + H2O -> XMP + PPi + 2 H+ | cytosol | 3.6.1.-, 3.6.1.19, 3.6.1.66 | FE838_RS05175 [WP_011108650.1] | -
Xanthosine-5'-phosphate:L-glutamine amido-ligase (AMP-forming) | H2O + ATP + L-Glutamine + XMP -> PPi + AMP + L-Glutamate + 3 H+ + GMP | cytosol | 6.3.5.2 | guaA [WP_008764459.1] or guaA [WP_008764094.1] or guaA [WP_008764459.1] or guaA [WP_008764094.1] | -
Guanosine 5'-monophosphate phosphohydrolase | GMP + H2O -> Guanosine + Phosphate | cytosol | 3.1.3.5 | FE838_RS01715 [WP_048694979.1] or WP_048695455.1 or WP_055229993.1 or WP_008760918.1 or WP_008763100.1 | -
guanosine:phosphate alpha-D-ribosyltransferase | Phosphate + Guanosine <-> Guanine + Ribose 1-phosphate | cytosol | 2.4.2.1, 2.4.2.15 | WP_008760313.1 or WP_055229687.1 | -
GMP:diphosphate 5-phospho-alpha-D-ribosyltransferase | PRPP + Guanine -> PPi + H+ + GMP | cytosol | 2.4.2.22, 2.4.2.7, 2.4.2.8 | hpt [WP_008760055.1] | -
ATP:GMP phosphotransferase | ATP + H+ + GMP <-> ADP + GDP | cytosol | 2.7.4.8 | gmk [WP_048695834.1] | -
Deoxyguanosine:orthophosphate ribosyltransferase | Phosphate + Deoxyguanosine <-> Guanine + deoxyribose-1-phosphate | cytosol | 2.4.2.1, 2.4.2.4 | WP_008760313.1 or WP_055229687.1 | -
Guanine aminohydrolase | H2O + H+ + Guanine -> NH3 + XAN | cytosol | 3.5.4.3 | FE838_RS15035 [WP_008760614.1] | -
Xanthosine ribohydrolase | Xanthosine + H2O <-> D-Ribose + XAN | cytosol | 3.2.2.1, 3.2.2.8 | FE838_RS03575 [WP_008761954.1] | -
Inosine ribohydrolase | H2O + Inosine <-> D-Ribose + HYXN | cytosol | 3.2.2.1, 3.2.2.2, 3.2.2.8 | FE838_RS03575 [WP_008761954.1] | -
Guanosine ribohydrolase | H2O + Guanosine <-> D-Ribose + Guanine | cytosol | 3.2.2.1, 3.2.2.8 | FE838_RS03575 [WP_008761954.1] | -
IMP:diphosphate phospho-D-ribosyltransferase | PRPP + HYXN -> IMP + PPi + H+ | cytosol | 2.4.2.8 | hpt [WP_008760055.1] | -
IMP:L-aspartate ligase (GDP-forming) | GTP + L-Aspartate + IMP -> Phosphate + GDP + 2 H+ + Adenylosuccinate | cytosol | 6.3.4.4 | FE838_RS22790 [WP_008763215.1] | -
N6-(1,2-dicarboxyethyl)AMP AMP-lyase (fumarate-forming) | Adenylosuccinate <-> AMP + Fumarate | cytosol | 4.3.2.2 | purB [WP_008760796.1] or purB [WP_008760796.1] | -
1-(5'-Phosphoribosyl)-5-amino-4-(N-succinocarboxamide)-imidazole AMP-lyase | SAICAR <-> H+ + Fumarate + AICAR | cytosol | 4.3.2.2 | purB [WP_008760796.1] | -
1-(5'-Phosphoribosyl)-5-amino-4-imidazolecarboxamide:pyrophosphate phosphoribosyltransferase | AICAR + PPi + H+ <-> 5-Amino-4-imidazolecarboxyamide + PRPP | cytosol | 2.4.2.7 | FE838_RS05865 [WP_008762874.1] | -
AMP:diphosphate phospho-D-ribosyltransferase | PRPP + Adenine -> PPi + AMP + H+ | cytosol | 2.4.2.7, 2.4.2.8 | FE838_RS05865 [WP_008762874.1] | -
5-phosphoribosylamine:diphosphate phospho-alpha-D-ribosyltransferase (glutamate-amidating) | H2O + L-Glutamine + PRPP -> 5-Phosphoribosylamine + PPi + L-Glutamate + H+ | cytosol | 2.4.2.14 | WP_048692545.1 or FE838_RS12410 [WP_008764741.1] | -
5-Phospho-D-ribosylamine:glycine ligase (ADP-forming) | ATP + Glycine + 5-Phosphoribosylamine -> ADP + Phosphate + H+ + GAR | cytosol | 6.3.4.13 | WP_048698154.1 | -
10-Formyltetrahydrofolate:5'-phosphoribosylglycinamide formyltransferase | 10-Formyltetrahydrofolate + GAR <-> H+ + Tetrahydrofolate + N-Formyl-GAR | cytosol | 2.1.2.2 | WP_048695941.1 or WP_016268971.1 | -
10-Formyltetrahydrofolate:5'-phosphoribosyl-5-amino-4-imidazolecarboxamide formyltransferase | 10-Formyltetrahydrofolate + AICAR <-> Tetrahydrofolate + FAICAR | cytosol | 2.1.2.3 | purH [WP_008762746.1] or WP_048698730.1 | -
IMP 1,2-hydrolase (decyclizing) | H2O + IMP <-> FAICAR | cytosol | 2.1.2.3, 3.5.4.10 | purH [WP_008762746.1] | -
5'-Phosphoribosylformylglycinamide:L-glutamine amido-ligase (ADP-forming) | H2O + ATP + L-Glutamine + N-Formyl-GAR -> ADP + Phosphate + L-Glutamate + H+ + 5'-Phosphoribosylformylglycinamidine | cytosol | 6.3.5.3 | purL [WP_008767801.1] and purL [WP_008767801.1] | -
2-(Formamido)-N1-(5-phosphoribosyl)acetamidine cyclo-ligase (ADP-forming) | 5'-Phosphoribosylformylglycinamidine + ATP -> AIR + ADP + Phosphate + H+ | cytosol | 6.3.3.1 | FE838_RS10550 [WP_008764417.1] | -
XMP:pyrophosphate phosphoribosyltransferase | PRPP + XAN -> PPi + H+ + XMP | cytosol | 2.4.2.22, 2.4.2.8 | xpt [WP_008760704.1] | -
Xanthosine 5'-phosphate phosphohydrolase | H2O + XMP -> Phosphate + Xanthosine | cytosol | 3.1.3.5 | FE838_RS01715 [WP_048694979.1] or WP_048695455.1 or WP_055229993.1 or WP_008763100.1 or WP_008760918.1 | -
Xanthosine:orthophosphate ribosyltransferase | Phosphate + Xanthosine <-> XAN + Ribose 1-phosphate | cytosol | 2.4.2.-, 2.4.2.1 | WP_008760313.1 or WP_055229687.1 | -
inosine:phosphate alpha-D-ribosyltransferase | Inosine + Phosphate <-> Ribose 1-phosphate + HYXN | cytosol | 2.4.2.1, 2.4.2.15 | WP_008760313.1 or WP_055229687.1 | -
Deoxyinosine:orthophosphate ribosyltransferase | Phosphate + Deoxyinosine <-> HYXN + deoxyribose-1-phosphate | cytosol | 2.4.2.1, 2.4.2.4 | WP_008760313.1 or WP_055229687.1 | -
Deoxyadenosine:orthophosphate ribosyltransferase | Phosphate + Deoxyadenosine <-> deoxyribose-1-phosphate + Adenine | cytosol | 2.4.2.1 | WP_008760313.1 or WP_055229687.1 | -
AMP phosphoribohydrolase | H2O + AMP <-> ribose-5-phosphate + Adenine | cytosol | 3.2.2.4 | FE838_RS17920 [WP_008761555.1] | -
Adenosine:phosphate alpha-D-ribosyltransferase | Phosphate + Adenosine <-> Adenine + Ribose 1-phosphate | cytosol | 2.4.2.1 | WP_008760313.1 or WP_055229687.1 | -
IMP:NAD+ oxidoreductase | H2O + NAD + IMP <-> NADH + H+ + XMP | cytosol | 1.1.1.205 | guaB [WP_008760772.1] | -
Inosine 5'-monophosphate phosphohydrolase | H2O + IMP -> Phosphate + Inosine | cytosol | 3.1.3.5, 3.1.3.99 | FE838_RS01715 [WP_048694979.1] or WP_048695455.1 or WP_055229993.1 or WP_008763100.1 or WP_008760918.1 | -
guanosine-3',5'-bis(diphosphate) 3'-diphosphohydrolase | Guanosine 3',5'-bis(diphosphate) + H2O -> PPi + GDP | cytosol | 3.1.7.2 | FE838_RS09485 [WP_008760913.1] | -
ATP:AMP phosphotransferase | ATP + AMP + H+ <-> 2 ADP | cytosol | 2.7.4.3 | FE838_RS11445 [WP_008760056.1] | -
2'-Deoxyguanosine 5'-triphosphate:oxydized-thioredoxin 2'-oxidoreductase | GTP + trdrd -> H2O + dGTP + trdox | cytosol | 1.17.4.2 | FE838_RS23545 [WP_008766366.1] | -
dGTP:pyruvate 2-O-phosphotransferase | dGTP + Pyruvate <-> dGDP + Phosphoenolpyruvate + H+ | cytosol | 2.7.1.40 | pyk [WP_008761922.1] | -
dATP:pyruvate 2-O-phosphotransferase | Pyruvate + dATP <-> Phosphoenolpyruvate + H+ + dADP | cytosol | 2.7.1.40 | pyk [WP_008761922.1] | -
ATP:dAMP phosphotransferase | dAMP + ATP + H+ <-> ADP + dADP | cytosol | 2.7.4.11, 2.7.4.3 | FE838_RS11445 [WP_008760056.1] | -
ATP:dADP phosphotransferase | ATP + dADP <-> ADP + dATP | cytosol | 2.7.4.6 | ndk [WP_008760845.1] | -
ATP:(d)GMP phosphotransferase | ATP + H+ + dGMP <-> ADP + dGDP | cytosol | 2.7.4.12, 2.7.4.8 | gmk [WP_048695834.1] | -
ATP:dGDP phosphotransferase | ATP + dGDP <-> ADP + dGTP | cytosol | 2.7.4.6 | ndk [WP_008760845.1] | -
2'-Deoxyguanosine 5'-triphosphate diphosphohydrolase | H2O + dGTP -> PPi + 2 H+ + dGMP | cytosol | 3.6.1.-, 3.6.1.19 | mazG [WP_011109215.1] | -
2'-Deoxyguanosine 5'-monophosphate phosphohydrolase | dGMP + H2O -> Deoxyguanosine + Phosphate | cytosol | 3.1.3.5 | FE838_RS01715 [WP_048694979.1] or WP_048695455.1 or WP_055229993.1 or WP_008763100.1 or WP_008760918.1 | -
ATP:GDP phosphotransferase | ATP + GDP <-> ADP + GTP | cytosol | 2.7.4.6 | ndk [WP_008760845.1] | -
Adenosine 5'-monophosphate phosphohydrolase | H2O + AMP -> Phosphate + Adenosine | cytosol | 3.1.3.5 | FE838_RS01715 [WP_048694979.1] or WP_048695455.1 or WP_055229993.1 or WP_008760918.1 | -
5-carboxyamino-1-(5-phospho-D-ribosyl)imidazole carboxymutase | 5-phosphoribosyl-5-carboxyaminoimidazole <-> 5'-Phosphoribosyl-4-carboxy-5-aminoimidazole | cytosol | 5.4.99.18 | purE [WP_008763604.1] | -
1-(5-Phosphoribosyl)-5-amino-4-carboxyimidazole:L-aspartate ligase (ADP-forming) | 5'-Phosphoribosyl-4-carboxy-5-aminoimidazole + ATP + L-Aspartate -> SAICAR + ADP + Phosphate + H+ | cytosol | 6.3.2.6 | WP_048696888.1 | -
ATP:IDP phosphotransferase | ATP + IDP <-> ADP + ITP | cytosol | 2.7.4.6 | ndk [WP_008760845.1] | -
Inosine 5'-triphosphate pyrophosphohydrolase | ITP + H2O -> PPi + 2 H+ + IMP | cytosol | 3.6.1.-, 3.6.1.19, 3.6.1.8 | FE838_RS05175 [WP_011108650.1] | -
ATP:sulfate adenylyltransferase | ATP + Sulfate -> PPi + APS | cytosol | 2.7.7.4 | WP_055230322.1 or WP_255309879.1 | -
ATP:adenylylsulfate 3'-phosphotransferase | ATP + APS -> 3-phosphoadenylylsulfate + ADP + H+ | cytosol | 2.7.1.25 | cysC [WP_011107257.1] | -
GTP:pyruvate 2-O-phosphotransferase | Pyruvate + GTP -> GDP + Phosphoenolpyruvate + H+ | cytosol | 2.7.1.40 | pyk [WP_008761922.1] | -
ATP:GTP 3'-diphosphotransferase | ATP + GTP -> Guanosine 5'-triphosphate,3'-diphosphate + AMP + 2 H+ | cytosol | 2.7.6.5 | WP_048698493.1 or FE838_RS09485 [WP_008760913.1] | -
2',3'-Cyclic AMP 3'-nucleotidohydrolase | 2',3'-Cyclic AMP + H2O -> 3'-AMP + H+ | cytosol | 3.1.4.16 | WP_048695455.1 | -
2',3'-Cyclic GMP 3'-nucleotidohydrolase | 2',3'-Cyclic GMP + H2O -> Gp + H+ | cytosol | 3.1.4.16 | WP_048695455.1 | -
GTP phosphohydrolase (vesicle-releasing) | H2O + GTP -> Phosphate + GDP + H+ | cytosol | 3.6.1.15, 3.6.1.5, 3.6.5.1 | rsgA [WP_008764015.1] or WP_048694323.1 | -
2'-Deoxyadenosine 5'-monophosphate phosphohydrolase | H2O + dAMP -> Phosphate + Deoxyadenosine | cytosol | 3.1.3.5 | FE838_RS01715 [WP_048694979.1] or WP_048695455.1 or WP_055229993.1 or WP_008763100.1 or WP_008760918.1 | -
GTP diphosphohydrolase (diphosphate-forming) | H2O + GTP -> PPi + 2 H+ + GMP | cytosol | 3.6.1.19, 3.6.1.8 | mazG [WP_011109215.1] | -
2'-Deoxyguanosine 5'-diphosphate:oxidized-thioredoxin 2'-oxidoreductase | GDP + trdrd -> H2O + dGDP + trdox | cytosol | 1.17.4.1 | WP_048697154.1 or trxA [WP_008762320.1] or WP_008761355.1 or FE838_RS23130 [WP_008761158.1] or trxA [WP_008760534.1] or trxA [WP_008759608.1] | -
ATP diphosphohydrolase (diphosphate-forming) | H2O + ATP -> PPi + AMP + 2 H+ | cytosol | 3.6.1.8 | mazG [WP_011109215.1] | -
ATP:dIDP phosphotransferase | dIDP + ATP <-> ADP + dITP | cytosol | 2.7.4.6 | ndk [WP_008760845.1] | -
2'-Deoxyinosine-5'-triphosphate pyrophosphohydrolase | dITP + H2O -> dIMP + PPi + 2 H+ | cytosol | 3.6.1.-, 3.6.1.19 | FE838_RS05175 [WP_011108650.1] | -
2'-Deoxyadenosine 5'-triphosphate:oxydized-thioredoxin 2'-oxidoreductase | ATP + trdrd -> H2O + dATP + trdox | cytosol | 1.17.4.2 | FE838_RS23545 [WP_008766366.1] | -
rxn04457 | 5-Hydroxy-2-oxo-4-ureido-2,5-dihydro-1H-imidazole-5-carboxylate -> (R)-Allantoin + CO2 | cytosol | - | - | -